Gut microbiome atlas model msp_0078, a genome-scale metabolic model of Prevotella sp. CAG:732 (metagenomic species pangenome msp_0078): subsystems with one or two reactions
The model file names no subsystems; reactions are grouped by the subsystem or pathway that their identifiers have in BiGG, VMH, KEGG or MetaCyc, so a group may be only a fragment of its pathway.

1. Pyrophosphate phosphohydrolase, EC 3.6.1.1
   H2O + PPi → 2 Phosphate + 2 H+  (cytosol)
Subsystem: (aminomethyl)phosphonate degradation

1. Acetyl-CoA:orthophosphate acetyltransferase, EC 2.3.1.8
   Phosphate + Acetyl-CoA + H+ ⇌ CoA + Acetylphosphate  (cytosol)
2. ATP:acetate phosphotransferase, EC 2.7.2.1, 2.7.2.15
   ADP + Acetylphosphate → ATP + Acetate + H+  (cytosol)
Subsystem: Taurine and hypotaurine metabolism

1. Superoxide:superoxide oxidoreductase, EC 1.15.1.1
   2 O2- → O2 + H2O2  (cytosol)
Subsystem: superoxide radicals degradation

1. D-Glucose-1-phosphate phosphohydrolase, EC 3.1.3.10
   H2O + Glucose-1-phosphate → Phosphate + D-Glucose + H+  (cytosol)
Subsystem: glucose and glucose-1-phosphate degradation

1. L-Alanine racemase, EC 5.1.1.1
   L-Alanine ⇌ D-Alanine  (cytosol)
2. D-AlanineD-Alanine ligase (ADP-forming), EC 6.3.2.4
   ATP + 2 D-Alanine → ADP + Phosphate + H+ + Ala-Ala  (cytosol)
Subsystem: D-Alanine metabolism

1. GTP 7,8-8,9-dihydrolase, EC 3.5.4.16
   H2O + GTP → Formate + H+ + 7,8-Dihydroneopterin 3'-triphosphate  (cytosol)
Subsystem: superpathway of chorismate metabolism

1. O-Acetyl-L-homoserine acetate-lyase (adding methanethiol), EC 2.5.1.49, 4.2.99.10
   MTTL + O-Acetyl-L-homoserine → Acetate + L-Methionine + H+  (cytosol)
Subsystem: S-methyl-5-thio-alpha-D-ribose 1-phosphate degradation II

1. D-Glucose:D-fructose oxidoreductase, EC 1.1.99.28
   D-Glucose + D-Fructose → Gluconolactone + Sorbitol  (cytosol)
Subsystem: sorbitol biosynthesis II

1. Propanoate:CoA ligase (AMP-forming), EC 6.2.1.17, 6.2.1.1
   ATP + CoA + H+ + Propionate → PPi + AMP + Propionyl-CoA  (cytosol)
Subsystem: beta-alanine biosynthesis II

1. Phosphoenolpyruvate:glycerone phosphotransferase, EC 2.7.1.121
   Phosphoenolpyruvate + Glycerone → Pyruvate + Glycerone-phosphate  (cytosol)
Subsystem: glycerol degradation V

1. Choline sulfate sulfohydrolase, EC 3.1.6.6
   H2O + Choline sulfate → Sulfate + H+ + Choline  (cytosol)
Subsystem: choline-O-sulfate degradation

1. D-Fructose 6-phosphate:D-glyceraldehyde-3-phosphate glycolaldehyde, EC 2.2.1.1
   D-fructose-6-phosphate + Glyceraldehyde3-phosphate ⇌ D-Xylulose5-phosphate + D-Erythrose4-phosphate  (cytosol)
2. Sedoheptulose 1,7-bisphosphate D-glyceraldehyde-3-phosphate-lyase, EC 4.1.2.13
   Sedoheptulose 1,7-bisphosphate ⇌ Glycerone-phosphate + D-Erythrose4-phosphate  (cytosol)
Subsystem: Carbon fixation in photosynthetic organisms

1. D-Arabinose-5-phosphate ketol-isomerase, EC 5.3.1.13
   D-Arabinose5-phosphate ⇌ D-Ribulose5-phosphate  (cytosol)
Subsystem: superpathway of (Kdo)2-lipid A biosynthesis

1. UDP galactose:undecaprenyl-phosphate galactose phosphotransferase, EC 2.7.8.6
   UDP-galactose + Undecaprenylphosphate ⇌ UMP + alpha-D-Galactosyl-diphosphoundecaprenol  (cytosol)
Subsystem: succinoglycan biosynthesis

1. D-Gluconate:NAD+ 5-oxidoreductase, EC 1.1.1.69
   NADH + H+ + 5-Dehydrogluconate → NAD + GLCN  (cytosol)
2. D-Gluconate:NADP+ 5-oxidoreductase, EC 1.1.1.69
   NADPH + H+ + 5-Dehydrogluconate → NADP + GLCN  (cytosol)
Subsystem: L-idonate degradation

1. ATP:Sedoheptulose 7-phosphate 1-phosphotransferase, EC 2.7.1.11
   ATP + Sedoheptulose7-phosphate → ADP + Sedoheptulose 1,7-bisphosphate  (cytosol)
Subsystem: sedoheptulose bisphosphate bypass

1. L-Aspartate-4-semialdehyde hydro-lyase (adding pyruvate and, EC 4.2.1.52
   Pyruvate + L-Aspartate4-semialdehyde → 2 H2O + H+ + Dihydrodipicolinate  (cytosol)
Subsystem: L-lysine biosynthesis I

1. 3alpha,7alpha,12alpha-Trihydroxy-5beta-cholanate:NAD+, EC 1.1.1.159
   NADH + H+ + 3alpha,12alpha-Dihydroxy-7-oxo-5beta-cholanate → NAD + Cholate  (cytosol)
Subsystem: glycocholate metabolism (bacteria)

1. Cephalosporin-C acetylhdrolase, EC 3.1.1.41
   H2O + Cephalosporin C → Acetate + H+ + Deacetylcephalosporin C  (cytosol)
2. Penicillin hydrolase, EC 3.5.2.6
   H2O + Penam → H+ + Penicilloic acid  (cytosol)
Subsystem: Penicillin and cephalosporin biosynthesis

1. O3-Acetyl-L-serine acetate-lyase (adding hydrogen sulfide), EC 2.5.1.47
   O-Acetyl-L-serine + Selenide ⇌ Acetate + H+ + Selenocysteine  (cytosol)
Subsystem: superpathway of seleno-compound metabolism

1. epsilon-Caprolactone lactonohydrolase, EC 3.1.1.17
   H2O + 2-Oxepanone → H+ + 6-Hydroxyhexanoate  (cytosol)
2. 6-Hydroxyhexanoate:NADP+ oxidoreductase, EC 1.1.1.2
   NADPH + H+ + 6-Oxohexanoate → NADP + 6-Hydroxyhexanoate  (cytosol)
Subsystem: Caprolactam degradation

1. 2,5-Dihydro-5-oxofuran-2-acetate lyase (decyclizing), EC 5.5.1.1
   Muconolactone ⇌ H+ + cis,cis-Muconate  (cytosol)
Subsystem: catechol degradation to beta-ketoadipate

1. dTDP-4-amino-4,6-dideoxy-D-galactose:2-oxoglutarate aminotransferase, EC 2.6.1.59, 2.6.1.33
   2-Oxoglutarate + dTDP-4-amino-4,6-dideoxy-D-galactose → L-Glutamate + dTDP-4-oxo-6-deoxy-D-glucose  (cytosol)
2. UDP-N-acetylglucosamine:undecaprenylphosphate N-acetylglucosamine -1-phosphate transferase, EC 2.7.8.33
   UDP-N-acetylglucosamine + Undecaprenylphosphate ⇌ UMP + Undecaprenyl diphospho N-acetyl-glucosamine  (cytosol)
Subsystem: enterobacterial common antigen biosynthesis

1. 3-Ketolactose galactohydrolase, EC 3.2.1.23
   H2O + 3-Ketolactose → beta-D-Glucose + 3-Keto-beta-D-galactose  (cytosol)
Subsystem: lactose degradation II

1. Selenocystathionine L-homocysteine-lyase (deaminating), EC 4.4.1.8
   H2O + Selenocystathionine → NH3 + Pyruvate + Selenohomocysteine  (cytosol)
2. Hydrogen selenide:NADP+ oxidoreductase, EC 1.8.1.-
   3 NADPH + 3 H+ + Selenite → 3 H2O + 3 NADP + Selenide  (cytosol)
Subsystem: Selenocompound metabolism

1. cis-4,5-dihydroxycyclohexa-1(6),2-diene-1,2-dicarboxylate:NAD+, EC 1.3.1.64
   NAD + Phthalate-4,5-cis-dihydrodiol → NADH + H+ + 4,5-Dihydroxyphthalate  (cytosol)
Subsystem: Polycyclic aromatic hydrocarbon degradation

1. 4-Methylmuconolactone lyase (decyclizing), EC 5.5.1.1
   4-Methylmuconolactone ⇌ H+ + 3-Methyl-cis,cis-muconate  (cytosol)
Subsystem: Toluene degradation

1. UDP-N-acetyl-D-mannosamine:N-acetyl-beta-D-, EC 2.4.1.187
   UDP-N-acetyl-D-mannosamine + Undecaprenyl diphospho N-acetyl-glucosamine ⇌ UDP + N-Acetyl-beta-D-mannosaminyl-1,4-N-acetyl-D- glucosaminyldiphosphoundecaprenol  (cytosol)
Subsystem: poly(ribitol phosphate) wall teichoic acid biosynthesis I (B. subtilis)

1. FMNH2:NAD+ oxidoreductase, EC 1.5.1.29
   NADH + FMN + H+ → NAD + FMNH2  (cytosol)
2. FMNH2:NADP+ oxidoreductase, EC 1.5.1.29
   NADPH + FMN + H+ → NADP + FMNH2  (cytosol)
Subsystem: Butirosin and neomycin biosynthesis

1. sedoheptulose-7-phosphate:D-glyceraldehyde-3-phosphate, EC 2.2.1.1
   ribose-5-phosphate + Aminofructose 6-phosphate → Sedoheptulose7-phosphate + Iminoerythrose 4-phosphate  (cytosol)
Subsystem: Biosynthesis of ansamycins

1. rxn04480
   H+ + Pyridoxamine phosphate + dTDP 1-ester with (6R)-5,6-dihydro-4-hydroxy-6-methyl-5-oxo-2H-pyran ⇌ Pyridoxal phosphate + dTDP-3-amino-2,3,6-trideoxy-D-threo-hexopyranos-4-ulose  (cytosol)
Subsystem: Biosynthesis of vancomycin group antibiotics

1. alcohol:NAD+ oxidoreductase, EC 1.1.1.1
   NADH + H+ + 1-Naphthaldehyde → NAD + 1-Naphthalenemethanol  (cytosol)
2. alcohol:NAD+ oxidoreductase, EC 1.1.1.1
   NADH + H+ + 2-Naphthaldehyde → NAD + (2-Naphthyl)methanol  (cytosol)
Subsystem: Naphthalene degradation

1. 1,2-Dihydronaphthalene-1,2-diol dehydrogenase, EC 1.3.1.20
   NADP + 1,2-Dihydronaphthalene-1,2-diol → NADPH + H+ + 1,2-Naphthalenediol  (cytosol)
2. Trichloroethanol:NAD+ oxidoreductase, EC 1.1.1.1
   NADH + H+ + Chloral hydrate → H2O + NAD + Trichloroethanol  (cytosol)
Subsystem: Metabolism of xenobiotics by cytochrome P450

1. Glutathione: 5-HPETE oxidoreductase, EC 1.11.1.9
   2 GSH + 5(S)-HPETE → H2O + Oxidized glutathione + 5-HETE  (cytosol)
2. Glutathione: 15-HPETE oxidoreductase, EC 1.11.1.9
   2 GSH + 15(S)-HPETE → H2O + Oxidized glutathione + 15(S)-HETE  (cytosol)
Subsystem: Arachidonic acid metabolism

1. rxn04865, EC 1.1.1.271
   GDP-4-dehydro-D-rhamnose ⇌ GDP-4-keto-6-L-deoxygalactose  (cytosol)
Subsystem: colanic acid building blocks biosynthesis

1. S-adenosyl-L-methionine:precorrin-1 C-methyltransferase, EC 2.1.1.107
   S-Adenosyl-homocysteine + H+ + Precorrin 2 → S-Adenosyl-L-methionine + Precorrin 1  (cytosol)
2. S-adenosyl-L-methionine:uroporphyrinogen-III C-methyltransferase, EC 2.1.1.107
   S-Adenosyl-homocysteine + H+ + Precorrin 1 → S-Adenosyl-L-methionine + UroporphyrinogenIII  (cytosol)
Subsystem: adenosylcobalamin biosynthesis II (aerobic)

1. S-adenosyl-L-methionine:sarcosine N-methyltransferase, EC 2.1.1.156, 2.1.1.157
   S-Adenosyl-L-methionine + Sarcosine → S-Adenosyl-homocysteine + H+ + Dimethylglycine  (cytosol)
Subsystem: glycine betaine biosynthesis IV (from glycine)

1. fatty-acid--CoA ligase (tetradecanoate), EC 6.2.1.3
   ATP + CoA + H+ + Myristic acid → PPi + AMP + Myristoyl-CoA  (cytosol)
Subsystem: long-chain fatty acid activation

1. Hydrogen:NAD+ oxidoreductase, EC 1.12.1.2
   NAD + H2 → NADH + H+  (cytosol)
Subsystem: hydrogen oxidation II (aerobic, NAD)

1. GDPmannose:dolichyl-phosphate O-beta-D-mannosyltransferase, EC 2.4.1.83
   GDP-mannose + Dolichyl phosphate ⇌ GDP + Dolichyl phosphate D-mannose  (cytosol)
Subsystem: N-Glycan biosynthesis

1. S-(5-deoxy-D-ribos-5-yl)-L-homocysteine homocysteine-lyase, EC 4.4.1.21
   S-Ribosylhomocysteine → Homocysteine + 4-5-dihydroxy-2-3-pentanedione  (cytosol)
Subsystem: S-adenosyl-L-methionine cycle I

1. Acetyl-CoA:1-alkyl-sn-glycero-3-phosphate 2-O-acetyltransferase, EC 2.3.1.51
   Acyl-CoA + 1-Alkyl-sn-glycero-3-phosphate → CoA + 2-Acyl-1-alkyl-sn-glycero-3-phosphate  (cytosol)
2. Plasmenylethanolamine ethanolamine phosphohydrolase, EC 3.1.4.3
   H2O + H+ + Plasmenylethanolamine → Phosphoethanolamine + 1-Alkenyl-2-acylglycerol  (cytosol)
Subsystem: Ether lipid metabolism

1. N-Acetyl-D-galactosaminyl-(N-acetylneuraminyl)-D-galactosyl-D-, EC 3.2.1.52
   H2O + GM2 → N-Acetyl-D-chondrosamine + GM3  (cytosol)
Subsystem: Glycosphingolipid biosynthesis - ganglio series

1. hydrogen:NADP+ oxidoreductase, EC 1.12.1.2
   NADP + H2 → NADPH + H+  (cytosol)
Subsystem: hydrogen oxidation III (anaerobic, NADP)

1. rxn07456, EC 6.3.5.5
   2 ATP + NH3 + H2CO3 → 2 ADP + Phosphate + H+ + Carbamoylphosphate  (cytosol)
Subsystem: UREA CYCLE

1. D-Ala-D-Ala dipeptidase, EC 3.4.13.22, 3.4.17.14
   H2O + Ala-Ala ⇌ 2 D-Alanine  (cytosol)
Subsystem: vancomycin resistance I

1. rxn07573, EC 1.1.1.-
   NADPH + H+ + 3-Oxostearoyl-CoA → NADP + 3-Hydroxystearoyl-CoA  (cytosol)
Subsystem: Biosynthesis of unsaturated fatty acids

1. phenylacetonitrile aminohydrolase, EC 3.5.5.1
   NH3 + PACT → 2 H2O + H+ + Benzyl cyanide  (cytosol)
Subsystem: Styrene degradation

1. 4-fluoromuconolactone lyase (decyclizing), EC 5.5.1.1
   H+ + 3-Fluoro-cis,cis-muconate ⇌ 4-Fluoromuconolactone  (cytosol)
Subsystem: Fluorobenzoate degradation

1. enoyl-[acyl-carrier-protein] reductase (NADH) (n-C16:0), EC 1.3.1.9
   NADH + H+ + (2E)-Hexadecenoyl-[acp] → NAD + Palmitoyl-ACP  (cytosol)
2. fatty-acyl-ACP hydrolase, EC 3.1.2.14
   H2O + Palmitoyl-ACP → H+ + Palmitate + ACP  (cytosol)
Subsystem: superpathway of fatty acid biosynthesis II (plant)

1. enoyl-[acyl-carrier-protein] reductase (NADPH) (n-C16:0), EC 1.3.1.10
   NADPH + H+ + (2E)-Hexadecenoyl-[acp] → NADP + Palmitoyl-ACP  (cytosol)
Subsystem: palmitate biosynthesis I (animals and fungi)

1. ketol-acid reductoisomerase (2-Acetolactate), EC 1.1.1.86
   NADPH + H+ + 2-Aceto-2-hydroxybutanoate → NADP + 2,3-Dihydroxy-3-methylvalerate  (cytosol)
Subsystem: superpathway of branched chain amino acid biosynthesis

1. Spermidine acetyltransferase, EC 2.3.1.57
   Acetyl-CoA + Spermidine → CoA + H+ + N1-Acetylspermidine  (cytosol)
Subsystem: spermine and spermidine degradation I

1. methylmalonate-semialdehyde dehydrogenase (propanol), EC 1.2.1.27
   NAD + CoA + Propanal → NADH + H+ + Propionyl-CoA  (cytosol)
Subsystem: Xylene degradation

1. stearoyl-glycerol-3-phosphate O-acyltransferase, EC 2.3.1.15
   Glycerol-3-phosphate + strcoa → CoA + 1-octadecanoyl-sn-glycerol 3-phosphate  (cytosol)
Subsystem: superpathway of phospholipid biosynthesis I (bacteria)

1. beta-D-glucuronoside glucuronosohydrolase, EC 3.2.1.31
   H2O + Luteolin 7-O-[beta-D-glucuronosyl-(1->2)-beta-D-glucuronide]-4'-O-beta-D- glucuronide → Glucuronate + Luteolin 7-O-beta-D-diglucuronide  (cytosol)
Subsystem: Flavone and flavonol biosynthesis

1. 1,5-anhydro-D-mannitol:NADP+ oxidoreductase, EC 1.1.1.292
   NADPH + H+ + 1,5-Anhydro-D-fructose → NADP + 1,5-Anhydro-D-mannitol  (cytosol)
Subsystem: 1,5-anhydrofructose degradation

1. S-sulfanylglutathione:oxygen oxidoreductase, EC 1.13.11.18
   H2O + O2 + S-Sulfanylglutathione → GSH + Sulfite  (cytosol)
Subsystem: sulfide oxidation III (persulfide dioxygenase)

1. 2-dehydro-L-idonate:NADP+ 5-oxidoreductase, EC 1.1.1.274
   NADP + L-Sorbosonate ⇌ NADPH + H+ + 2,5-diketo-D-gluconate  (cytosol)
Subsystem: ketogluconate metabolism

1. 4-isopropenyl-7-methyloxepan-2-one lactonohydrolase, EC 3.1.1.83
   H2O + (4S,7R)-4-Isopropenyl-7-methyl-2-oxo-oxepanone → (3S)-6-Hydroxy-3-isopropenyl-heptanoate  (cytosol)
Subsystem: Limonene and pinene degradation

1. ATP synthase (four protons for one ATP) (periplasm), EC 3.6.3.14, 7.1.2.2
   ADP [cytosol] + Phosphate [cytosol] + 4 H+ [extracellularC] → H2O [cytosol] + ATP [cytosol] + 3 H+ [cytosol]
Subsystem: ATP biosynthesis

1. 4-Methyl-2-oxopentanoate:NAD+ oxidoreductase, EC 1.2.1.25
   ADP + Phosphate + Isovaleryl-CoA → ATP + CoA + Isovaleric acid  (cytosol)
Subsystem: L-leucine degradation I